D-sorbitol biosynthesis I in an organism or community that the file does not name
Subsystem of filtered-Reactions.tbl (DriesClose/Validation-PaRMMoSaHN), a genome-scale metabolic model of an organism or community that the file does not name. It holds 4 reactions and 1 gene.

reaction | equation | compartment | EC | gene rule | PMID
rxn00558_c0: D-glucose-6-phosphate aldose-ketose-isomerase | D-glucose-6-phosphate <-> D-fructose-6-phosphate | cytosol | 5.3.1.9 | KDHFCO_12730 | -
rxn02380_c0: beta-D-Glucose 6-phosphate ketol-isomerase | beta-D-Glucose 6-phosphate <-> D-fructose-6-phosphate | cytosol | 5.3.1.9 | KDHFCO_12730 | -
rxn01977_c0: alpha-D-Glucose 6-phosphate ketol-isomerase | D-glucose-6-phosphate <-> beta-D-Glucose 6-phosphate | cytosol | 5.3.1.9 | KDHFCO_12730 | -
rxn15364_c0: alpha-D-Glucose 6-phosphate ketol-isomerase | 6-O-phosphonato-alpha-D-glucopyranose <-> 6-O-phosphonato-beta-D-fructofuranose | cytosol | 5.3.1.9 | KDHFCO_12730 | -